Lactobacillus ruminis DPC 6832 (Tjmoutinho/Lactobacillus): genome-scale metabolic model of Ligilactobacillus ruminis DPC 6832
File 1402208.3.xml in the GitHub repository Tjmoutinho/Lactobacillus.

The model has 1031 reactions, 1130 metabolites and 464 genes. Metabolites by compartment: cytosol 1046, extracellular 84.
The model file names no subsystems; reactions are grouped by the subsystem or pathway that their identifiers have in BiGG, VMH, KEGG or MetaCyc, so a group may be only a fragment of its pathway.

Subsystems (reactions, genes):
- Reactions with no subsystem: 339, 193
- Transport: 86, 63
- Exchange and demand reactions: 85, 0
- Purine metabolism: 39, 36
- Pyrimidine metabolism: 37, 35
- Porphyrin and chlorophyll metabolism: 23, 1
- Arginine and proline metabolism: 20, 14
- Glycolysis / Gluconeogenesis: 19, 25
- Fatty acid biosynthesis: 18, 5
- Glycine, serine and threonine metabolism: 15, 18
- Alanine, aspartate and glutamate metabolism: 14, 16
- Amino sugar and nucleotide sugar metabolism: 14, 15
- Galactose metabolism: 13, 10
- Histidine metabolism: 13, 12
- Cysteine and methionine metabolism: 12, 11
- One carbon pool by folate: 11, 7
- Ubiquinone and other terpenoid-quinone biosynthesis: 11, 4
- Pentose phosphate pathway: 11, 11
- Pantothenate and CoA biosynthesis: 10, 5
- Nicotinate and nicotinamide metabolism: 10, 10
- Starch and sucrose metabolism: 9, 7
- Phenylalanine, tyrosine and tryptophan biosynthesis: 9, 8
- Pentose and glucuronate interconversions: 8, 8
- Glycerophospholipid metabolism: 8, 10
- Peptidoglycan biosynthesis: 7, 5
- Propanoate metabolism: 7, 8
- Vitamin B6 metabolism: 7, 5
- Fructose and mannose metabolism: 7, 7
- Naphthalene degradation: 7, 4
- Primary bile acid biosynthesis: 6, 3
- Lysine biosynthesis: 6, 3
- Anthocyanin biosynthesis: 6, 1
- Pyruvate metabolism: 6, 7
- Terpenoid backbone biosynthesis: 6, 3
- Citrate cycle (TCA cycle): 5, 3
- Folate biosynthesis: 4, 2
- Methane metabolism: 4, 6
- Streptomycin biosynthesis: 4, 6
- Atrazine degradation: 4, 3
- Steroid biosynthesis: 4, 1
- Retinol metabolism: 4, 4
- Carbon fixation in photosynthetic organisms: 4, 4
- Phenylalanine metabolism: 3, 5
- Glycerolipid metabolism: 3, 5
- Geraniol degradation: 3, 1
- Valine, leucine and isoleucine degradation: 3, 1
- Drug metabolism - cytochrome P450: 3, 3
- Glyoxylate and dicarboxylate metabolism: 3, 3
- Glutathione metabolism: 3, 3
- Tryptophan metabolism: 3, 2
- D-Glutamine and D-glutamate metabolism: 3, 3
- Limonene and pinene degradation: 2, 1
- beta-Alanine metabolism: 2, 2
- Ascorbate and aldarate metabolism: 2, 3
- Taurine and hypotaurine metabolism: 2, 3
- Inositol phosphate metabolism: 2, 1
- Riboflavin metabolism: 2, 1
- Aminobenzoate degradation: 2, 2
- Ether lipid metabolism: 2, 1
- Polycyclic aromatic hydrocarbon degradation: 2, 1
- Lysine degradation: 2, 1
- Chloroalkane and chloroalkene degradation: 2, 3
- D-Alanine metabolism: 2, 1
- Thiamine metabolism: 2, 2
- Carotenoid biosynthesis: 2, 5
- Drug metabolism - other enzymes: 2, 2
- S-adenosyl-L-methionine cycle I: 1, 1
- superpathway of purines degradation in plants: 1, 1
- (aminomethyl)phosphonate degradation: 1, 1
- Phosphonate and phosphinate metabolism: 1, 1
- pyruvate fermentation to opines: 1, 1
- L-proline biosynthesis II (from arginine): 1, 1
- poly(ribitol phosphate) wall teichoic acid biosynthesis I (B. subtilis): 1, 1
- fructan biosynthesis: 1, 1
- glycerol degradation I: 1, 2
- citrate lyase activation: 1, 1
- Sphingolipid metabolism: 1, 1
- Clavulanic acid biosynthesis: 1, 2
- Synthesis and degradation of ketone bodies: 1, 1
- succinoglycan biosynthesis: 1, 1
- Flavone and flavonol biosynthesis: 1, 1
- Butanoate metabolism: 1, 1
- Nitrogen metabolism: 1, 1
- sophoraflavanone G biosynthesis: 1, 1
- glycerol degradation V: 1, 4
- Fatty Acid Degradation: 1, 3
- heterolactic fermentation: 1, 1
- ATP biosynthesis: 1, 5
- Caprolactam degradation: 1, 1
- superpathway of methylglyoxal degradation: 1, 1
- dibenzothiophene desulfurization: 1, 1
- Cyanoamino acid metabolism: 1, 1
- Metabolism of xenobiotics by cytochrome P450: 1, 3
- Glycosphingolipid biosynthesis - ganglio series: 1, 1
- Benzoate degradation: 1, 1
- L-lysine biosynthesis V: 1, 1
- Sesquiterpenoid and triterpenoid biosynthesis: 1, 1
- Styrene degradation: 1, 1
- Tyrosine metabolism: 1, 3
- sedoheptulose bisphosphate bypass: 1, 3
- pentose phosphate pathway (oxidative branch) I: 1, 1
- 2'-deoxymugineic acid phytosiderophore biosynthesis: 1, 1
- superpathway of pentose and pentitol degradation: 1, 1
- enterobacterial common antigen biosynthesis: 1, 0
- superpathway of chorismate metabolism: 1, 0
- L-leucine degradation I: 1, 0
- superpathway of ergosterol biosynthesis I: 1, 0
- L-isoleucine degradation I: 1, 0

Biomass reaction GramPositiveBiomass auto biomass: 41.2914 ATP + 0.00793966 NAD + 0.00793966 NADP + 0.00793966 CoA + 0.00793966 FAD + 0.00793966 Pyridoxal phosphate + 0.00793966 S-Adenosyl-L-methionine + 0.261005 L-Glutamate + 0.00793966 Heme + 0.00793966 Mn2+ + 0.409331 Glycine + 0.00793966 Zn2+ + 0.267561 L-Alanine + 0.0424026 GTP + 0.323695 L-Lysine + 0.148326 L-Aspartate + 0.00793966 GSH + 0.00793966 Sulfate + 0.193398 L-Arginine + 0.0261242 CTP + 0.261005 L-Glutamine + 0.216753 L-Serine + 0.00793966 TPP + 0.00793966 Cu2+ + 0.113498 L-Methionine + 0.0282247 UTP + 0.00793966 Ca2+ + 0.0544956 L-Tryptophan + 0.176189 L-Phenylalanine + 41.257 H+ + 0.11104 L-Tyrosine + 0.056954 L-Cysteine + 0.00793966 Tetrahydrofolate + 0.00793966 Cl- + 0.34746 L-Leucine + 0.0152974 dATP + 0.00793966 Putrescine + 0.0819482 L-Histidine + 0.161028 L-Proline + 0.148326 L-Asparagine + 0.00793966 Co2+ + 0.307716 L-Valine + 0.186842 L-Threonine + 0.00793966 Calomide + 0.00793966 10-Formyltetrahydrofolate + 0.00793966 K+ + 0.00793966 Riboflavin + 0.0115779 dGTP + 0.00793966 Mg + 0.00793966 Spermidine + 0.270429 L-Isoleucine + 0.00793966 5-Methyltetrahydrofolate + 0.0115779 dCTP + 0.0152974 TTP + 0.00793966 Siroheme + 0.00180606 Bactoprenyl diphosphate + 0.00793966 Fe2+ + 0.00793966 fe3 + 0.00180606 tcam + 0.00793966 ACP + 0.00793966 2-Demethylmenaquinone 8 + 0.00793966 Menaquinone 8 + 0.00858713 phosphatidylethanolamine dioctadecanoyl + 0.00858713 Phosphatidylglycerol dioctadecanoyl + 0.00793966 Ubiquinone-8 + 0.00180606 Peptidoglycan polymer (n subunits) + 0.00180606 glycerol teichoic acid (n=45), linked, unsubstituted + 0.00180606 glycerol teichoic acid (n=45), linked, D-ala substituted + 0.00180606 glycerol teichoic acid (n=45), linked, glucose substituted + 0.00858713 Diisoheptadecanoylphosphatidylethanolamine + 0.00858713 Dianteisoheptadecanoylphosphatidylethanolamine + 0.00858713 Diisoheptadecanoylphosphatidylglycerol + 0.00858713 Dianteisoheptadecanoylphosphatidylglycerol + 0.00180606 Stearoyllipoteichoic acid (n=24), linked, unsubstituted + 0.00180606 Isoheptadecanoyllipoteichoic acid (n=24), linked, unsubstituted + 0.00180606 Anteisoheptadecanoyllipoteichoic acid (n=24), linked, unsubstituted + 0.00180606 Stearoyllipoteichoic acid (n=24), linked, glucose substituted + 0.00180606 Isoheptadecanoyllipoteichoic acid (n=24), linked, glucose substituted + 0.00180606 Anteisoheptadecanoyllipoteichoic acid (n=24), linked, glucose substituted + 0.00180606 Stearoyllipoteichoic acid (n=24), linked, N-acetyl-D-glucosamine + 0.00180606 Isoheptadecanoyllipoteichoic acid (n=24), linked, N-acetyl-D-glucosamine + 0.00180606 Anteisoheptadecanoyllipoteichoic acid (n=24), linked, N-acetyl-D-glucosamine + 0.00180606 Stearoyllipoteichoic acid (n=24), linked, D-alanine substituted + 0.00180606 Isoheptadecanoyllipoteichoic acid (n=24), linked, D-alanine substituted + 0.00180606 Anteisoheptadecanoyllipoteichoic acid (n=24), linked, D-alanine substituted + 0.00858713 Stearoylcardiolipin (B. subtilis) + 0.00858713 Isoheptadecanoylcardiolipin (B. subtilis) + 0.00858713 Anteisoheptadecanoylcardiolipin (B. subtilis) + Protein biosynthesis + DNA replication + RNA transcription => 45.354 H2O + 41.257 ADP + 41.2491 Phosphate + 0.184897 PPi + 0.00793966 Dimethylbenzimidazole + 0.00793966 Cobinamide + Biomass + 0.00793966 apo-ACP + 0.00722423 Peptidoglycan polymer (n-1 subunits)